Cardiolipin Biosynthesis CL(22:5(4Z,7Z,10Z,13Z,16Z)/14:0/16:0/16:0) (SMP0229559)

Organism: Homo sapiens
Category: Metabolite Pathway / Metabolic

Description:
Cardiolipin (CL) is an important component of the inner mitochondrial membrane where it constitutes about 20% of the total lipid composition. It is essential for the optimal function of numerous enzymes that are involved in mitochondrial energy metabolism (Wikipedia). Cardiolipin biosynthesis occurs mainly in the mitochondria, but there also exists an alternative synthesis route for CDP-diacylglycerol that takes place in the endoplasmic reticulum. This second route may supplement this pathway. All membrane-localized enzymes are coloured dark green in the image. First, dihydroxyacetone phosphate (or glycerone phosphate) from glycolysis is used by the cytosolic enzyme glycerol-3-phosphate dehydrogenase [NAD(+)] to synthesize sn-glycerol 3-phosphate. Second, the mitochondrial outer membrane enzyme glycerol-3-phosphate acyltransferase esterifies an acyl-group to the sn-1 position of sn-glycerol 3-phosphate to form 1-acyl-sn-glycerol 3-phosphate (lysophosphatidic acid or LPA). Third, the enzyme 1-acyl-sn-glycerol-3-phosphate acyltransferase converts LPA into phosphatidic acid (PA or 1,2-diacyl-sn-glycerol 3-phosphate) by esterifying an acyl-group to the sn-2 position of the glycerol backbone. PA is then transferred to the inner mitochondrial membrane to continue cardiolipin synthesis. Fourth, magnesium-dependent phosphatidate cytidylyltransferase catalyzes the conversion of PA into CDP-diacylglycerol. Fifth, CDP-diacylglycerol--glycerol-3-phosphate 3-phosphatidyltransferase synthesizes phosphatidylglycerophosphate (PGP). Sixth, phosphatidylglycerophosphatase and protein-tyrosine phosphatase dephosphorylates PGP to form phosphatidylglycerol (PG). Last, cardiolipin synthase catalyzes the synthesis of cardiolipin by transferring a phosphatidyl group from a second CDP-diacylglycerol to PG. It requires a divalent metal cation cofactor.

Reactions among these elements:
1. Dihydroxyacetone phosphate + NADH => Glycerol 3-phosphate + NAD; catalyst: Glycerol-3-phosphate dehydrogenase [NAD(+)], cytoplasmic (GPD1)
2. Osbondoyl-CoA + Glycerol 3-phosphate => Coenzyme A + LysoPA(22:5(4Z,7Z,10Z,13Z,16Z)/0:0); catalyst: Glycerol-3-phosphate acyltransferase (GPAM)

Proteins:
Glycerol-3-phosphate dehydrogenase [NAD(+)], cytoplasmic (GPD1, P21695); 1-Acyl-sn-glycerol-3-phosphate acyltransferase epsilon (AGPAT5, Q9NUQ2); Phosphatidate cytidylyltransferase 2 (CDS2, O95674); CDP-diacylglycerol--glycerol-3-phosphate 3-phosphatidyltransferase, mitochondrial (PGS1, Q32NB8); Phosphatidylglycerophosphatase and protein-tyrosine phosphatase 1 (PTPMT1, Q8WUK0); Cardiolipin synthase (CRLS1, Q9UJA2); Glycerol-3-phosphate acyltransferase

Genes in the diagram:
GPAM

Metabolites:
CDP-DG(16:0/16:0); Coenzyme A; Cytidine monophosphate; Cytidine triphosphate; Dihydroxyacetone phosphate; Glycerol 3-phosphate; Hydrogen Ion; LysoPA(22:5(4Z,7Z,10Z,13Z,16Z)/0:0); NAD; NADH; Osbondoyl-CoA; PA(22:5(4Z,7Z,10Z,13Z,16Z)/14:0); PG(16:0/16:0); Phosphate; Pyrophosphate; Tetradecanoyl-CoA ; Water

References:
PMID 16678169, PMID 21173190, PMID 22409430, PMID 18238778, PMID 24549054, PMID 7772607, PMID 14702039, PMID 17974005